AGORA2 Citrobacter freundii ATCC 8090: Valine, leucine, and isoleucine metabolism
Organism: Citrobacter freundii ATCC 8090
32 reactions and 33 genes.

1. acyl-CoA dehydrogenase (Isobutiryl-CoA), EC 1.3.8.1
   2 isobutyryl-CoA(4-) + O2 -> 2 2-Methylprop-2-enoyl-CoA + 2 Water  (cytosol)
   Genes: g.23271.CDS.2930

2. dihydroxy-acid dehydratase (2,3-dihydroxy-3-methylbutanoate), EC 4.2.1.9
   (R)-2,3-Dihydroxy-3-methylbutanoate -> 3-methyl-2-oxobutanoate + Water  (cytosol)
   Genes: 1006003.3.peg.3998

3. 3-methyl-2-oxobutanoate synthase, EC 2.3.3.13, 4.1.3.12
   3-Carboxy-3-hydroxy-4-methylpentanoate + Coenzyme A + proton <-> 3-methyl-2-oxobutanoate + Acetyl-CoA + Water  (cytosol)
   Genes: 1006003.3.peg.1346

4. Valine Transaminase, EC 2.6.1.42, 2.6.1.6
   2-Oxoglutarate + L-valine <-> 3-methyl-2-oxobutanoate + L-glutamate  (cytosol)
   Genes: 1006003.3.peg.3997

5. Valine-pyruvate aminotransferase, reversible, EC 2.6.1.66
   Pyruvate + L-valine <-> 3-methyl-2-oxobutanoate + L-alanine  (cytosol)
   Genes: 1006003.3.peg.1554

6. Isoleucine Transaminase, EC 2.6.1.42
   2-Oxoglutarate + L-isoleucine <-> 3-methyl-2-oxopentanoate + L-glutamate  (cytosol)
   Genes: 1006003.3.peg.3997

7. 2-oxoisovalerate dehydrogenase (acylating; 3-methyl-2-oxopentanoate), EC 1.2.1.25
   3-methyl-2-oxopentanoate + Coenzyme A + Nicotinamide adenine dinucleotide -> 2-methylbutanoyl-CoA(4-) + Carbon dioxide + Nicotinamide adenine dinucleotide - reduced  (cytosol)

8. (S)-2-methylbutanoyl-CoA:oxygen 2,3-oxidoreductase, EC 1.3.8.1
   2 2-methylbutanoyl-CoA(4-) + O2 -> 2 2-methylcrotonoyl-CoA(4-) + 2 Water  (cytosol)
   Genes: g.23271.CDS.2930

9. Leucine Transaminase, EC 2.6.1.42, 2.6.1.6, 2.6.1.67
   2-Oxoglutarate + L-leucine <-> 4-methyl-2-oxopentanoate + L-glutamate  (cytosol)
   Genes: 1006003.3.3997.peg

10. 2-oxoisovalerate dehydrogenase (acylating; 4-methyl-2-oxopentaoate), EC 1.2.1.25
   4-methyl-2-oxopentanoate + Coenzyme A + Nicotinamide adenine dinucleotide <-> Carbon dioxide + Isovaleryl-CoA + Nicotinamide adenine dinucleotide - reduced  (cytosol)

11. 3 hydroxyisobutyrate dehydrogenase, EC 1.1.1.31
   3-hydroxy-2-methylpropanoate + Nicotinamide adenine dinucleotide -> 2-methyl-3-oxopropanoate + proton + Nicotinamide adenine dinucleotide - reduced  (cytosol)
   Genes: g.23271.CDS.4000 or g.23271.CDS.556 or g.23271.CDS.4242 or g.23271.CDS.2366

12. methylmalonate-semialdehyde dehydrogenase, EC 1.2.1.27
   2-methyl-3-oxopropanoate + Coenzyme A + Nicotinamide adenine dinucleotide -> Carbon dioxide + Nicotinamide adenine dinucleotide - reduced + Propanoyl-CoA  (cytosol)
   Genes: g.23271.CDS.2690

13. 3-isopropylmalate dehydrogenase (EC 1.1.1.85)
   3-Carboxy-2-hydroxy-4-methylpentanoate + Nicotinamide adenine dinucleotide <-> 3-Carboxy-4-methyl-2-oxopentanoate + proton + Nicotinamide adenine dinucleotide - reduced  (cytosol)
   Genes: 1006003.3.peg.1345

14. 2-Oxo-4-methyl-3-carboxypentanoate decarboxylation, EC 1.1.1.85
   3-Carboxy-4-methyl-2-oxopentanoate + proton -> 4-methyl-2-oxopentanoate + Carbon dioxide  (cytosol)
   Genes: g.23271.CDS.1642

15. 3-isopropylmalate dehydratase, EC 4.2.1.33
   3-Carboxy-2-hydroxy-4-methylpentanoate <-> 2-Isopropylmaleate + Water  (cytosol)
   Genes: 1006003.3.peg.1343 or 1006003.3.peg.1344

16. 2-isopropylmalate hydratase, EC 4.2.1.33
   2-Isopropylmaleate + Water <-> 3-Carboxy-3-hydroxy-4-methylpentanoate  (cytosol)
   Genes: ((g.23271.CDS.1698)) or ((g.23271.CDS.1292)) or ((g.23271.CDS.1292) and (g.23271.CDS.1698))

17. ketol-acid reductoisomerase (2,3-dihydroxy-3-methylbutanoate), EC 1.1.1.86
   (R)-2,3-Dihydroxy-3-methylbutanoate + Nicotinamide adenine dinucleotide phosphate <-> (S)-2-Acetolactate + proton + Nicotinamide adenine dinucleotide phosphate - reduced  (cytosol)
   Genes: 1006003.3.peg.4002

18. 2-Acetolactate pyruvate-lyase (carboxylating), EC 2.2.1.6
   (S)-2-Acetolactate + Thiamine diphosphate <-> Hydroxy ethyl Thiamin diphosphate + Pyruvate  (cytosol)
   Genes: 1006003.3.peg.1349 or 1006003.3.peg.1350 or 1006003.3.peg.3600 or 1006003.3.peg.3601 or 1006003.3.peg.3995 or 1006003.3.peg.3996

19. (S)-2-Aceto-2-hydroxybutanoate pyruvate-lyase (carboxylating), EC 2.2.1.6
   2-Oxobutanoate + Hydroxy ethyl Thiamin diphosphate <-> (S)-2-Aceto-2-hydroxybutanoate + Thiamine diphosphate  (cytosol)
   Genes: 1006003.3.peg.1349 or 1006003.3.peg.1350 or 1006003.3.peg.3600 or 1006003.3.peg.3601 or 1006003.3.peg.3995 or 1006003.3.peg.3996

20. (S)-2-Aceto-2-hydroxybutanoate isomerase, EC 1.1.1.86, 5.4.99.3
   (S)-2-Aceto-2-hydroxybutanoate <-> (R)-3-Hydroxy-3-methyl-2-oxopentanoate  (cytosol)
   Genes: ((g.23271.CDS.4714)) or ((g.23271.CDS.4714))

21. (R)-2,3-Dihydroxy-3-methylpentanoate:NADP+ oxidoreductase, EC 1.1.1.86
   (R)-2,3-Dihydroxy-3-methylpentanoate + Nicotinamide adenine dinucleotide phosphate <-> (R)-3-Hydroxy-3-methyl-2-oxopentanoate + proton + Nicotinamide adenine dinucleotide phosphate - reduced  (cytosol)
   Genes: ((g.23271.CDS.4714)) or ((g.23271.CDS.4714))

22. ketol-acid reductoisomerase (2-Acetolactate), EC 1.1.1.86
   (S)-2-Aceto-2-hydroxybutanoate + proton + Nicotinamide adenine dinucleotide phosphate - reduced <-> (R)-2,3-Dihydroxy-3-methylpentanoate + Nicotinamide adenine dinucleotide phosphate  (cytosol)
   Genes: 1006003.3.peg.4002

23. Dihydroxy-acid dehydratase (2,3-dihydroxy-3-methylpentanoate), EC 4.2.1.9
   (R)-2,3-Dihydroxy-3-methylpentanoate -> 3-methyl-2-oxopentanoate + Water  (cytosol)
   Genes: 1006003.3.peg.3998

24. pyruvatethiamin diphosphate acetaldehydetransferase, EC 2.2.1.6
   proton + Pyruvate + Thiamine diphosphate -> Carbon dioxide + Hydroxy ethyl Thiamin diphosphate  (cytosol)
   Genes: 1006003.3.peg.1349 or 1006003.3.peg.1350 or 1006003.3.peg.3600 or 1006003.3.peg.3601 or 1006003.3.peg.3995 or 1006003.3.peg.3996

25. Lipoamide synthase, EC 1.2.4.1
   S-Acetyldihydrolipoamide + Thiamine diphosphate -> Hydroxy ethyl Thiamin diphosphate + lipoamide  (cytosol)
   Genes: g.23271.CDS.1133

26. (S)-2-Acetolactate isomerase, EC 5.4.99.3, 1.1.1.86
   (S)-2-Acetolactate <-> 2-Oxo-3-hydroxyisovalerate  (cytosol)
   Genes: g.23271.CDS.4714

27. ketol-acid reductoisomerase (2,3-dihydroxy-3-methylbutanoate), EC 1.1.1.86
   (R)-2,3-Dihydroxy-3-methylbutanoate + Nicotinamide adenine dinucleotide phosphate <-> 2-Oxo-3-hydroxyisovalerate + proton + Nicotinamide adenine dinucleotide phosphate - reduced  (cytosol)
   Genes: 1006003.3.peg.4002

28. 2-Methylacetyl-CoA thiolase, EC 2.3.1.16
   2-methylacetoacetyl-CoA(4-) + Coenzyme A -> Acetyl-CoA + Propanoyl-CoA  (cytosol)
   Genes: g.23271.CDS.4574 or g.23271.CDS.297 or g.23271.CDS.2626

29. Methylmalonyl Coenzyme A Decarboxylase, EC 4.1.1.9
   proton + (S)-methylmalonyl-CoA(5-) -> Carbon dioxide + Propanoyl-CoA  (cytosol)
   Genes: g.23271.CDS.1816

30. methylmalonate-semialdehyde dehydrogenase (propanol), EC 1.2.1.27
   Coenzyme A + Nicotinamide adenine dinucleotide + Propanal -> proton + Nicotinamide adenine dinucleotide - reduced + Propanoyl-CoA  (cytosol)
   Genes: g.23271.CDS.2400

31. methylmalonate-semialdehyde dehydrogenase (malonic semialdehyde), EC 1.2.1.27
   Coenzyme A + 3-oxopropanoate + Nicotinamide adenine dinucleotide -> Acetyl-CoA + Carbon dioxide + Nicotinamide adenine dinucleotide - reduced  (cytosol)
   Genes: g.23271.CDS.2690

32. 3-oxoacid CoA-transferase (Succinyl-CoA: acetoacetate), EC 2.8.3.5
   Acetoacetate + Succinyl-CoA -> Acetoacetyl-CoA + Succinate  (cytosol)
   Genes: ((g.23271.CDS.946)) or ((g.23271.CDS.202))